Toluene degradation in alpha proteobacterium HIMB5
Subsystem of Path2Models BMID000000142734, a genome-scale metabolic model of alpha proteobacterium HIMB5. It holds 1 reaction and 1 gene.
The model assigns no subsystems; reactions are grouped by the KEGG pathway of their KEGG reaction, so a group may be only a fragment of its pathway. Arrows are two-way because the pipeline did not curate directions.

- H2O + 3-phenylphenol + NADP(+) <-> H(+) + dioxygen + NADPH + toluene in the intracellular. Toluene,NADPH:oxogen oxidoreductase (3-hydroxylating) (EC 1.14.13.-), encoded by HIMB5_00010640.